One subsystem of EMBL GEMs Xanthomonas massiliensis SN8, a genome-scale metabolic model of Xanthomonas massiliensis SN8: 91 reactions and 54 genes.
The model file names no subsystems; reactions are grouped by the subsystem or pathway that their identifiers have in BiGG, VMH, KEGG or MetaCyc, so a group may be only a fragment of its pathway.

reaction | equation | compartment | EC | gene rule | PMID
2',3'-cyclic-nucleotide phosphodiesterase (UMP) (periplasm) | 2',3'-Cyclic UMP + H2O → 3'-UMP + H+ | periplasm | 3.1.4.16 | WP_066092080.1 | -
3'-nucleotidase (UMP) (periplasm) | 3'-UMP + H2O → Phosphate + Uridine | periplasm | 3.1.3.6 | WP_066092080.1 | -
2',3'-cyclic-nucleotide phosphodiesterase (CMP) (periplasm) | 2',3'-Cyclic CMP + H2O → 3'-cmp + H+ | periplasm | 3.1.4.16 | WP_066092080.1 | -
3'-nucleotidase (CMP) (periplasm) | 3'-cmp + H2O → Cytidine + Phosphate | periplasm | 3.1.3.6 | WP_066092080.1 | -
2',3'-cyclic-nucleotide phosphodiesterase (AMP) (periplasm) | 2',3'-Cyclic AMP + H2O → 3'-AMP + H+ | periplasm | 3.1.4.16 | WP_066092080.1 | -
3'-nucleotidase (AMP) (periplasm) | 3'-AMP + H2O → Adenosine + Phosphate | periplasm | 3.1.3.6 | WP_066092080.1 | -
2',3'-cyclic-nucleotide phosphodiesterase (GMP) (periplasm) | 2',3'-Cyclic GMP + H2O → 3'-GMP + H+ | periplasm | 3.1.4.16 | WP_066092080.1 | -
3'-nucleotidase (GMP) (periplasm) | 3'-GMP + H2O → Guanosine + Phosphate | periplasm | 3.1.3.6 | WP_066092080.1 | -
Adenylate kinase | AMP + ATP ⇌ 2 ADP | cytosol | 2.7.4.3 | WP_066094084.1 | -
Adentylate kinase (GTP) | AMP + GTP ⇌ ADP + GDP | cytosol | 2.7.4.4 | WP_066094084.1 | -
Adenylate cyclase | ATP → CAMP + Diphosphate | cytosol | 4.6.1.1 | - | -
3',5'-cyclic-nucleotide phosphodiesterase | CAMP + H2O → AMP + H+ | cytosol | 3.1.4.53 | WP_066097301.1 or WP_078059529.1 or WP_078059733.1 | -
ADPribose diphosphatase | ADPribose + H2O → AMP + 2 H+ + Alpha-D-Ribose 5-phosphate | cytosol | 3.6.1.13 | WP_066094501.1 or WP_066097725.1 | -
Adenine phosphoribosyltransferase | Adenine + 5-Phospho-alpha-D-ribose 1-diphosphate → AMP + Diphosphate | cytosol | 2.4.2.8 | WP_066096563.1 | -
Ap4A synthetase | 2 ATP + H+ → P1,P4-Bis(5'-adenosyl) tetraphosphate + Diphosphate | cytosol | 2.7.7 | WP_066095515.1 | -
Ap4A hydrolase | P1,P4-Bis(5'-adenosyl) tetraphosphate + H2O → 2 ADP + 2 H+ | cytosol | 3.6.1.41 | WP_066097780.1 | -
ATP amine hydrolysis (spontaneous) | ATP + H+ + H2O → ITP + Ammonium | cytosol | 3.5.4.18 | none (spontaneous) | -
Adentylate kinase (ITP) | AMP + ITP ⇌ ADP + IDP | cytosol | - | WP_066094084.1 | -
Nucleoside-triphosphatase (ITP) | H2O + ITP → H+ + IDP + Phosphate | cytosol | 3.6.1.5 | WP_066094012.1 | -
Nucleoside triphosphate pyrophosphorylase (itp) | H2O + ITP → H+ + IMP + Diphosphate | cytosol | 3.6.1.8 | WP_066094204.1 | -
5'-nucleotidase (IMP) | H2O + IMP → Inosine + Phosphate | cytosol | 3.1.3.5 | WP_066095634.1 | -
Inosine hydrolase | H2O + Inosine → Hypoxanthine + D-Ribose | cytosol | 3.2.2.8 | WP_066093132.1 or WP_066097015.1 | -
Hypoxanthine phosphoribosyltransferase (Hypoxanthine) | Hypoxanthine + 5-Phospho-alpha-D-ribose 1-diphosphate → IMP + Diphosphate | cytosol | 2.4.2.8 | WP_066097371.1 | -
Purine-nucleoside phosphorylase (Deoxyinosine) | Deoxyinosine + Phosphate ⇌ 2-Deoxy-D-ribose 1-phosphate + Hypoxanthine | cytosol | 2.4.2.4 | - | -
Deoxyuridine phosphorylase | Deoxyuridine + Phosphate ⇌ 2-Deoxy-D-ribose 1-phosphate + Uracil | cytosol | 2.4.2.4 | - | -
Thymidine phosphorylase | Phosphate + Thymidine ⇌ 2-Deoxy-D-ribose 1-phosphate + Thymine | cytosol | 2.4.2.4 | - | -
Uracil phosphoribosyltransferase | 5-Phospho-alpha-D-ribose 1-diphosphate + Uracil → Diphosphate + UMP | cytosol | 2.4.2.9 | WP_066095971.1 | -
5'-nucleotidase (UMP) | H2O + UMP → Phosphate + Uridine | cytosol | 3.1.3.5 | WP_066091858.1 or WP_066095634.1 | -
UMP kinase | ATP + UMP ⇌ ADP + UDP | cytosol | 2.7.4.4 | WP_066094769.1 or WP_066097180.1 | -
Cytosine deaminase | Cytosine + H+ + H2O → Ammonium + Uracil | cytosol | 3.5.4.1 | WP_066097130.1 or WP_066098059.1 | -
Cytidylate kinase (CMP) | ATP + CMP ⇌ ADP + CDP | cytosol | 2.7.4.25 | WP_066097180.1 | -
Nucleoside-diphosphate kinase (ATP:CDP) | ATP + CDP ⇌ ADP + CTP | cytosol | 2.7.4.6 | WP_066095095.1 | -
Nucleoside-triphosphatase (CTP) | CTP + H2O → CDP + H+ + Phosphate | cytosol | 3.6.1.5 | WP_066094012.1 | -
Ribonucleoside-diphosphate reductase (CDP) | CDP + Reduced thioredoxin → DCDP + H2O + Oxidized thioredoxin | cytosol | 1.17.4.1 | WP_066092365.1 or (WP_066098236.1 and WP_066098923.1) | -
Cytidylate kinase (dCMP) | ATP + DCMP ⇌ ADP + DCDP | cytosol | 2.7.4.25 | WP_066097180.1 | -
Nucleoside-diphosphate kinase (ATP:dCDP) | ATP + DCDP ⇌ ADP + DCTP | cytosol | 2.7.4.6 | WP_066095095.1 | -
DCTP deaminase | DCTP + H+ + H2O → DUTP + Ammonium | cytosol | 3.5.4.13 | WP_066094527.1 | -
DUTP diphosphatase | DUTP + H2O → DUMP + H+ + Diphosphate | cytosol | 3.6.1.23 | WP_066093235.1 | -
5'-nucleotidase (dUMP) | DUMP + H2O → Deoxyuridine + Phosphate | cytosol | 3.1.3.89 | WP_066091858.1 or WP_066095634.1 | -
Deoxyuridine kinase (ATP:Deoxyuridine) | ATP + Deoxyuridine → ADP + DUMP + H+ | cytosol | 2.7.1.21 | WP_066098506.1 | -
Thymidylate synthase | DUMP + 5,10-Methylenetetrahydrofolate → 7,8-Dihydrofolate + DTMP | cytosol | 2.1.1.45 | WP_066095989.1 or WP_066097785.1 | -
DTMP kinase | ATP + DTMP ⇌ ADP + DTDP | cytosol | 2.7.4.9 | WP_066097869.1 | -
Nucleoside-diphosphate kinase (ATP:dTDP) | ATP + DTDP ⇌ ADP + DTTP | cytosol | 2.7.4.6 | WP_066095095.1 | -
Nucleoside triphosphate pyrophosphorylase (dttp) | DTTP + H2O → DTMP + H+ + Diphosphate | cytosol | 3.6.1.19 | WP_066094506.1 | -
5'-nucleotidase (dTMP) | DTMP + H2O → Phosphate + Thymidine | cytosol | 3.1.3.89 | WP_066091858.1 or WP_066095634.1 | -
Thymidine kinase (ATP:thymidine) | ATP + Thymidine → ADP + DTMP + H+ | cytosol | 2.7.1.21 | WP_066098506.1 | -
Uridylate kinase (dUMP) | ATP + DUMP ⇌ ADP + DUDP | cytosol | 2.7.4.9 | WP_066094769.1 | -
Nucleoside-diphosphate kinase (ATP:dUDP) | ATP + DUDP ⇌ ADP + DUTP | cytosol | 2.7.4.6 | WP_066095095.1 | -
Nucleoside triphosphate pyrophosphorylase (dctp) | DCTP + H2O → DCMP + H+ + Diphosphate | cytosol | 3.6.1.65 | WP_066094506.1 or WP_066097958.1 | -
5'-nucleotidase (dCMP) | DCMP + H2O → Deoxycytidine + Phosphate | cytosol | 3.1.3.89 | WP_066095634.1 | -
Nucleoside triphosphate pyrophosphorylase (ctp) | CTP + H2O → CMP + H+ + Diphosphate | cytosol | 3.6.1.8 | WP_066094506.1 or WP_066097958.1 | -
Ribonucleoside triphosphate reductase  CTP | CTP + Reduced thioredoxin → DCTP + H2O + Oxidized thioredoxin | cytosol | 1.17.4.2 | WP_066098899.1 | -
Diguanylate cyclase | 2 GTP → 2 Diphosphate + Cyclic diguanosine monophosphate | cytosol | - | WP_066092016.1 or WP_066092854.1 or WP_066093905.1 or WP_066094674.1 or WP_066095467.1 or WP_066096332.1 or WP_066097301.1 or WP_066097341.1 or WP_066097397.1 or WP_066097468.1 or WP_066097973.1 or WP_078059693.1 or WP_078059738.1 | -
GTP amine hydrolysis (spontaneous) | GTP + H+ + H2O → Ammonium + XTP | cytosol | - | none (spontaneous) | -
Nucleoside triphosphate pyrophosphorylase (xtp) | H2O + XTP → H+ + Diphosphate + Xanthosine 5'-phosphate | cytosol | 3.6.1.66 | WP_066094204.1 | -
5'-nucleotidase (XMP) | H2O + Xanthosine 5'-phosphate → Phosphate + Xanthosine | cytosol | 3.1.3.5 | WP_066095634.1 | -
Xanthosine hydrolase | H2O + Xanthosine → D-Ribose + Xanthine | cytosol | 3.2.2.1 | WP_066093132.1 or WP_066097015.1 | -
Xanthine dehydrogenase | H2O + Nicotinamide adenine dinucleotide + Xanthine → H+ + Nicotinamide adenine dinucleotide - reduced + Urate | cytosol | 1.17.1.4 | WP_066093346.1 | -
Linear diguanylate phosphodiesterase | H2O + 5-Phosphoguanylyl(3->5)guanosine → 2 GMP + H+ | cytosol | - | - | -
Guanylate kinase (GMP:ATP) | ATP + GMP ⇌ ADP + GDP | cytosol | 2.7.4.8 | WP_066094218.1 or WP_066098212.1 | -
5'-nucleotidase (GMP) | GMP + H2O → Guanosine + Phosphate | cytosol | 3.1.3.5 | WP_066095634.1 | -
Purine-nucleoside phosphorylase (Guanosine) | Guanosine + Phosphate ⇌ Guanine + Alpha-D-Ribose 1-phosphate | cytosol | 2.4.2.15 | - | -
Guanine phosphoribosyltransferase | Guanine + 5-Phospho-alpha-D-ribose 1-diphosphate → GMP + Diphosphate | cytosol | 2.4.2.8 | WP_066096563.1 or WP_066097371.1 | -
Nucleoside-diphosphate kinase (ATP:GDP) | ATP + GDP ⇌ ADP + GTP | cytosol | 2.7.4.6 | WP_066095095.1 | -
Nucleoside-diphosphate kinase (ATP:UDP) | ATP + UDP ⇌ ADP + UTP | cytosol | 2.7.4.6 | WP_066095095.1 | -
Nucleoside triphosphate pyrophosphorylase (utp) | H2O + UTP → H+ + Diphosphate + UMP | cytosol | 3.6.1.8 | WP_066094506.1 | -
Ribonucleoside triphosphate reductase  UTP | Reduced thioredoxin + UTP → DUTP + H2O + Oxidized thioredoxin | cytosol | 1.17.4.2 | WP_066098899.1 | -
Nicotinate-nucleotide adenylyltransferase | ATP + H+ + Nicotinate D-ribonucleotide ⇌ Deamino-NAD+ + Diphosphate | cytosol | 2.7.7.18 | WP_078059710.1 | -
5'-nucleotidase (dIMP) | DIMP + H2O → Deoxyinosine + Phosphate | cytosol | - | WP_066095634.1 | -
5'-nucleotidase (CMP) | CMP + H2O → Cytidine + Phosphate | cytosol | 3.1.3.91 | WP_066095634.1 | -
5'-nucleotidase (AMP) | AMP + H2O → Adenosine + Phosphate | cytosol | 3.1.3.5 | WP_066095634.1 | -
Adenosine deaminase | Adenosine + H+ + H2O → Inosine + Ammonium | cytosol | 3.5.4.4 | WP_066093149.1 | -
Adenosine kinase | Adenosine + ATP → ADP + AMP + H+ | cytosol | 2.7.1.74 | WP_066094084.1 or WP_066098047.1 | -
Nucleoside-triphosphatase (GTP) | GTP + H2O → GDP + H+ + Phosphate | cytosol | 3.6.5.6 | WP_066094012.1 | -
Nucleoside triphosphate pyrophosphorylase (gtp) | GTP + H2O → GMP + H+ + Diphosphate | cytosol | 3.6.1.8 | WP_066094506.1 or WP_066097958.1 | -
Nucleoside triphosphate pyrophosphorylase (atp) | ATP + H2O → AMP + H+ + Diphosphate | cytosol | 3.6.1.8 | WP_066094506.1 | -
Ribonucleoside-diphosphate reductase (ADP) | ADP + Reduced thioredoxin → DADP + H2O + Oxidized thioredoxin | cytosol | 1.17.4.1 | WP_066092365.1 or (WP_066098236.1 and WP_066098923.1) | -
Deoxyadenylate kinase | ATP + DAMP ⇌ ADP + DADP | cytosol | 2.7.4.3 | WP_066093944.1 or WP_066094084.1 | -
Nucleoside-diphosphate kinase (ATP:dADP) | ATP + DADP ⇌ ADP + DATP | cytosol | 2.7.4.6 | WP_066095095.1 | -
Nucleoside triphosphate pyrophosphorylase (datp) | DATP + H2O → DAMP + H+ + Diphosphate | cytosol | 3.6.1.19 | WP_066094506.1 | -
5'-nucleotidase (dAMP) | DAMP + H2O → Deoxyadenosine + Phosphate | cytosol | 3.1.3.89 | WP_066095634.1 | -
Deoxyadenosine deaminase | Deoxyadenosine + H+ + H2O → Deoxyinosine + Ammonium | cytosol | 3.5.4.4 | WP_066093149.1 | -
Ribonucleoside-diphosphate reductase (GDP) | GDP + Reduced thioredoxin → DGDP + H2O + Oxidized thioredoxin | cytosol | 1.17.4.1 | WP_066092365.1 or (WP_066098236.1 and WP_066098923.1) | -
Deoxyguanylate kinase (dGMP:ATP) | ATP + DGMP ⇌ ADP + DGDP | cytosol | 2.7.4.8 | WP_066094218.1 or WP_066098212.1 | -
Nucleoside-diphosphate kinase (ATP:dGDP) | ATP + DGDP ⇌ ADP + DGTP | cytosol | 2.7.4.6 | WP_066095095.1 | -
Nucleoside triphosphate pyrophosphorylase (dgtp) | DGTP + H2O → DGMP + H+ + Diphosphate | cytosol | 3.6.1.19 | WP_066094506.1 or WP_066097958.1 | -
5'-nucleotidase (dGMP) | DGMP + H2O → Deoxyguanosine + Phosphate | cytosol | 3.1.3.89 | WP_066095634.1 | -
Ribonucleoside-diphosphate reductase (UDP) | Reduced thioredoxin + UDP → DUDP + H2O + Oxidized thioredoxin | cytosol | 1.17.4.1 | WP_066092365.1 or (WP_066098236.1 and WP_066098923.1) | -
Ribonucleoside triphosphate reductase  ATP | ATP + Reduced thioredoxin → DATP + H2O + Oxidized thioredoxin | cytosol | 1.17.4.2 | WP_066098899.1 | -
Ribonucleoside triphosphate reductase  GTP | GTP + Reduced thioredoxin → DGTP + H2O + Oxidized thioredoxin | cytosol | 1.17.4.2 | WP_066098899.1 | -
Ribonucleoside-triphosphate reductase (GTP) (flavodoxin) | GTP + Flavodoxin (reduced) - obsolete → DGTP + H2O + Flavodoxin (oxidized) - obsolete | cytosol | - | - | -

Subsystem: Nucleotide Salvage Pathway